One subsystem of 1174 (emmaatlls/git_repository_emma), a genome-scale metabolic model of an organism or community that the file does not name: 127 reactions and 143 genes.
The model file names no subsystems; reactions are grouped by the subsystem or pathway that their identifiers have in BiGG, VMH, KEGG or MetaCyc, so a group may be only a fragment of its pathway.

1. 2-dehydro-3-deoxy-D-arabinonate Aldolase
   2-dehydro-3-deoxy-D-arabinonate <=> Glycolaldehyde + Pyruvate  (cytosol)
   Genes: CMLODL_01834

2. 2-dehydro-3-deoxy-6-phosphogalactonate aldolase, EC 4.1.2.21, 4.1.2.55
   2-Dehydro-3-deoxy-D-galactonate 6-phosphate <=> Glyceraldehyde 3-phosphate + Pyruvate  (cytosol)
   Genes: CMLODL_01837

3. 2-dehydro-D-gluconate reductase (NADH)
   2-Dehydro-D-gluconate + H+ + NADH => D-Gluconate + NAD+  (cytosol)
   Genes: CMLODL_03196

4. 5-keto-D-gluconate 5-reductase
   D-Gluconate + NAD+ <=> 5-Dehydro-D-gluconate + H+ + NADH  (cytosol)
   Genes: CMLODL_01060 or CMLODL_03169

5. 5-dehydro-D-gluconate reductase, EC 1.1.1.69
   5-Dehydro-D-gluconate + H+ + NADPH => D-Gluconate + NADP+  (cytosol)
   Genes: CMLODL_03169

6. L-idonate 5-dehydrogenase, EC 1.1.1.264, 1.1.1.366
   5-Dehydro-D-gluconate + H+ + NADH <=> L-Idonate + NAD+  (cytosol)

7. 2-dehydro-D-gluconate reductase (NADPH), EC 1.1.1.215
   2-Dehydro-D-gluconate + H+ + NADPH => D-Gluconate + NADP+  (cytosol)
   Genes: CMLODL_03196

8. 2hh24dd hydratase
   2-Hydroxyhepta-2-4-dienedioate + H2O => 2,4-Dihydroxyhept-2-enedioate  (cytosol)
   Genes: CMLODL_00076

9. 2,4-dihydroxyhept-2-ene-1,7-dioic acid aldolase, EC 4.1.2.52
   2,4-Dihydroxyhept-2-enedioate => Pyruvate + Succinic semialdehyde  (cytosol)
   Genes: CMLODL_00077 or (CMLODL_00077 and CMLODL_04650)

10. 3-(3-hydroxy-phenyl)propionate hydroxylase, EC 1.14.13.127
   3-(3-hydroxy-phenyl)propionate + H+ + NADH + O2 => 3-(2,3-Dihydroxyphenyl)propanoate + H2O + NAD+  (cytosol)
   Genes: CMLODL_04375

11. 2,3-dihydroxypheylpropionate 1,2-dioxygenase, EC 1.13.11.16
   3-(2,3-Dihydroxyphenyl)propanoate + O2 => H+ + 2-Hydroxy-6-oxonona-2,4-diene-1,9-dioate  (cytosol)
   Genes: CMLODL_01399

12. 2-hydroxy-6-ketonona-2,4-dienedioic acid hydrolase, EC 3.7.1.14
   H2O + 2-Hydroxy-6-oxonona-2,4-diene-1,9-dioate => H+ + 2-Oxopent-4-enoate + Succinate  (cytosol)
   Genes: CMLODL_02558

13. 2-oxopent-4-enoate hydratase, EC 4.2.1.80
   H2O + 2-Oxopent-4-enoate => 4-Hydroxy-2-oxopentanoate  (cytosol)
   Genes: CMLODL_00076 or CMLODL_01391

14. 4-hydroxy-2-oxopentanoate aldolase, EC 4.1.2.n4, 4.1.3.39
   4-Hydroxy-2-oxopentanoate => Acetaldehyde + Pyruvate  (cytosol)
   Genes: CMLODL_01046 or CMLODL_01389

15. Aldehyde dehydrogenase (acetaldehyde, NAD), EC 1.2.1.3, 1.2.1.5
   Acetaldehyde + H2O + NAD+ => Acetate + 2 H+ + NADH  (cytosol)
   Genes: CMLODL_00786 or CMLODL_01866 or CMLODL_02127 or CMLODL_03283 or CMLODL_03476 or CMLODL_03500 or CMLODL_03522 or CMLODL_05297

16. Aldehyde dehydrogenase (acetaldehyde, NADP), EC 1.2.1.-, 1.2.1.4, 1.2.1.5
   Acetaldehyde + H2O + NADP+ => Acetate + 2 H+ + NADPH  (cytosol)
   Genes: CMLODL_01508 or CMLODL_01866 or CMLODL_02127 or CMLODL_03283 or CMLODL_03522

17. Arabinose-5-phosphate isomerase, EC 5.3.1.13
   D-Ribulose 5-phosphate <=> D-Arabinose 5-phosphate  (cytosol)
   Genes: CMLODL_01786 or CMLODL_05283

18. N-acetylmuramate 6-phosphate hydrolase, EC 4.2.1.126
   N-acetylmuramate 6-phosphate + H2O => N-Acetyl-D-glucosamine 6-phosphate + D-Lactate  (cytosol)

19. N-acetylglucosamine-6-phosphate deacetylase, EC 3.5.1.25
   N-Acetyl-D-glucosamine 6-phosphate + H2O => Acetate + D-Glucosamine 6-phosphate  (cytosol)

20. N-acetylmannosamine 6-phosphate epimerase, EC 5.1.3.9
   N-Acetyl-D-mannosamine 6-phosphate <=> N-Acetyl-D-glucosamine 6-phosphate  (cytosol)

21. Alcohol dehydrogenase (methanol), EC 1.1.1.244
   Methanol + NAD+ <=> Formaldehyde + H+ + NADH  (cytosol)
   Genes: CMLODL_02715 or CMLODL_03856

22. Alcohol dehydrogenase (glycerol), EC 1.1.1.21, 1.1.1.72
   D-Glyceraldehyde + H+ + NADH <=> Glycerol + NAD+  (cytosol)
   Genes: CMLODL_00786 or CMLODL_02715 or CMLODL_03856 or CMLODL_05298

23. Glycerol kinase, EC 2.7.1.30
   ATP + Glycerol => ADP + Glycerol 3-phosphate + H+  (cytosol)
   Genes: CMLODL_04759

24. Glycerol-3-phosphate dehydrogenase (NADP), EC 1.1.1.94
   Glycerol 3-phosphate + NADP+ <=> Dihydroxyacetone phosphate + H+ + NADPH  (cytosol)
   Genes: CMLODL_00759

25. Alkaline phosphatase, EC 3.1.3.1, 3.1.3.2
   Dihydroxyacetone phosphate + H2O => Dihydroxyacetone + Phosphate  (cytosol)
   Genes: CMLODL_00201

26. Dihydroxyacetone phosphotransferase, EC 2.7.1.121
   Dihydroxyacetone + Phosphoenolpyruvate => Dihydroxyacetone phosphate + Pyruvate  (cytosol)
   Genes: CMLODL_00120 or CMLODL_00121

27. L-fuculose 1-phosphate aldolase, EC 4.1.2.17
   L-Fuculose 1-phosphate <=> Dihydroxyacetone phosphate + L-Lactaldehyde  (cytosol)
   Genes: CMLODL_00078 or CMLODL_01294 or CMLODL_05474

28. Lactaldehyde dehydrogenase, EC 1.2.1.22
   H2O + L-Lactaldehyde + NAD+ => 2 H+ + L-Lactate + NADH  (cytosol)
   Genes: CMLODL_00786 or CMLODL_01866 or CMLODL_02127 or CMLODL_03500 or CMLODL_03522

29. Lacaldehyde reductase (S-propane-1,2-diol forming), EC 1.1.1.77
   H+ + L-Lactaldehyde + NADH <=> (S)-Propane-1,2-diol + NAD+  (cytosol)
   Genes: CMLODL_03530 or CMLODL_03856 or CMLODL_05451 or CMLODL_05544

30. Alcohol dehydrogenase (butanol), EC 1.1.1.-
   Butanol + NAD+ <=> Butanal + H+ + NADH  (cytosol)
   Genes: CMLODL_02715

31. Aldehyde dehydrogenase (butanal, NAD)
   Butanal + H2O + NAD+ => Butyrate (n-C4:0) + 2 H+ + NADH  (cytosol)
   Genes: CMLODL_03522

32. Acetyl-CoA:butyrate-CoA transferase, EC 2.8.3.8
   Acetyl-CoA + Butyrate (n-C4:0) => Acetate + Butanoyl-CoA  (cytosol)
   Genes: CMLODL_03512

33. Aldehyde dehydrogenase (phenylacetaldehyde, NAD), EC 1.2.1.39, 1.2.1.5
   H2O + NAD+ + Phenylacetaldehyde <=> 2 H+ + NADH + Phenylacetic acid  (cytosol)
   Genes: CMLODL_00815 or CMLODL_01866 or CMLODL_02127 or CMLODL_03500 or CMLODL_03522

34. Phenylacetate-CoA ligase, EC 6.2.1.30
   ATP + CoA + Phenylacetic acid => AMP + Phenylacetyl-CoA + Diphosphate  (cytosol)
   Genes: CMLODL_01333 or CMLODL_04171

35. Ring 1,2-phenylacetyl-CoA epoxidase (NADPH)
   H+ + NADPH + O2 + Phenylacetyl-CoA => H2O + NADP+ + Ring 1,2-epoxyphenylacetyl-CoA  (cytosol)
   Genes: (CMLODL_04673 and CMLODL_04674 and CMLODL_04675 and CMLODL_04677) or (CMLODL_04673 and CMLODL_04674 and CMLODL_04675 and CMLODL_04676 and CMLODL_04677)

36. Ring 1,2-epoxyphenylacetyl-CoA isomerase (oxepin-CoA forming)
   Ring 1,2-epoxyphenylacetyl-CoA <=> 2-oxepin-2(3H)-ylideneacetyl-CoA  (cytosol)
   Genes: CMLODL_04173

37. Oxepin-CoA hydrolase/ 3-oxo-5,6-dehydrosuberyl-CoA semialdehyde dehydrogenase (NADP+)
   2-oxepin-2(3H)-ylideneacetyl-CoA + 2 H2O + NADP+ => 3-oxo-5,6-dehydrosuberyl-CoA + 2 H+ + NADPH  (cytosol)
   Genes: CMLODL_00800

38. 3-oxo-5,6-dehydrosuberyl-CoA thiolase, EC 2.3.1.223
   3-oxo-5,6-dehydrosuberyl-CoA + CoA => 2,3-dehydroadipyl-CoA + Acetyl-CoA  (cytosol)
   Genes: (CMLODL_01271 and CMLODL_04173) or (CMLODL_02314 and CMLODL_04173)

39. 2,3-dehydroadipyl-CoA hydratase, EC 4.2.1.17
   2,3-dehydroadipyl-CoA + H2O <=> (3S)-3-Hydroxyadipyl-CoA  (cytosol)
   Genes: CMLODL_00013 or CMLODL_00844 or CMLODL_03238

40. Acetyl-CoA:hexanoate-CoA transferase, EC 2.8.3.8
   Acetyl-CoA + Hexanoate (n-C6:0) => Acetate + Hexanoyl-CoA (n-C6:0CoA)  (cytosol)
   Genes: CMLODL_03512

41. Phenylacetyl-CoA thioesterase
   H2O + Phenylacetyl-CoA => CoA + H+ + Phenylacetic acid  (cytosol)
   Genes: CMLODL_04172

42. Allantoate amidohydrolase, EC 3.5.3.9
   Allantoate + 2 H2O + 2 H+ => CO2 + 2 Ammonium + (-)-Ureidoglycolate  (cytosol)
   Genes: CMLODL_03863

43. L-ascorbate 6-phosphate lactonase, EC 3.1.1.-
   L-ascorbate-6-phosphate + H2O => 3-keto-L-gulonate-6-phosphate + H+  (cytosol)

44. 3-keto-L-gulonate 6-phosphate decarboxylase, EC 4.1.1.85
   3-keto-L-gulonate-6-phosphate + H+ => CO2 + L-Xylulose 5-phosphate  (cytosol)

45. L-xylulose 5-phosphate 3-epimerase, EC 5.-.-.-, 5.1.3.22
   L-Xylulose 5-phosphate => L-Ribulose 5-phosphate  (cytosol)

46. L-ribulose-phosphate 4-epimerase, EC 5.1.3.4
   L-Ribulose 5-phosphate <=> D-Xylulose 5-phosphate  (cytosol)
   Genes: CMLODL_01294

47. 3,5-cyclic-nucleotide phosphodiesterase
   Cyclic diguanosine monophosphate + H2O => 5-Phosphoguanylyl(3->5)guanosine + H+  (cytosol)
   Genes: CMLODL_00375 or CMLODL_00411 or CMLODL_00500 or CMLODL_00574 or CMLODL_03119 or CMLODL_03291 or CMLODL_04849 or CMLODL_05021

48. Cinnamate dioxygenase, EC 1.14.12.19
   Trans-Cinnamate + H+ + NADH + O2 => Cis-3-(3-carboxyethenyl)-3,5-cyclohexadiene-1,2-diol + NAD+  (cytosol)
   Genes: CMLODL_02396 and CMLODL_02398

49. 2,3-dihydroxycinnamate dehydrogenase, EC 1.3.1.87
   Cis-3-(3-carboxyethenyl)-3,5-cyclohexadiene-1,2-diol + NAD+ => 2,3-dihydroxicinnamic acid + H+ + NADH  (cytosol)

50. 2,3-dihydroxycinnamate 1,2-dioxygenase, EC 1.13.11.16
   2,3-dihydroxicinnamic acid + O2 => H+ + 2-hydroxy-6-ketononatrienedioate  (cytosol)
   Genes: CMLODL_01399

51. 2-hydroxy-6-ketononotrienedioate hydrolase, EC 3.7.1.14
   H2O + 2-hydroxy-6-ketononatrienedioate => Fumarate + H+ + 2-Oxopent-4-enoate  (cytosol)
   Genes: CMLODL_02558

52. Diacetylchitobiose-6-phosphate hydrolase
   Diacetylchitobiose-6-phosphate + H2O => N-Acetyl-D-glucosamine 6-phosphate + N-Acetyl-D-glucosamine  (cytosol)

53. 2,5-diketo-D-gluconate reductase
   2,5-diketo-D-gluconate + H+ + NADPH => 2-Dehydro-L-gulonate + NADP+  (cytosol)
   Genes: CMLODL_00445 or CMLODL_01996

54. 2-Dehydro-L-gulonate reductase to gluconate (NADH)
   2-Dehydro-L-gulonate + H+ + NADH => D-Gluconate + NAD+  (cytosol)
   Genes: CMLODL_03196

55. 2-Dehydro-L-gulonate reductase to gluconate (NADPH)
   2-Dehydro-L-gulonate + H+ + NADPH => D-Gluconate + NADP+  (cytosol)
   Genes: CMLODL_03196

56. 2-dehydro-L-gulonate reductase (NADH)
   2-Dehydro-L-gulonate + H+ + NADH => L-Idonate + NAD+  (cytosol)
   Genes: CMLODL_03196

57. 2-dehydro-L-gulonate reductase (NADPH)
   2-Dehydro-L-gulonate + H+ + NADPH => L-Idonate + NADP+  (cytosol)
   Genes: CMLODL_03196

58. 2,5-diketo-D-gluconate reductase (NADH)
   2,5-diketo-D-gluconate + H+ + NADH => 5-Dehydro-D-gluconate + NAD+  (cytosol)
   Genes: CMLODL_03196

59. 2,5-diketo-D-gluconate reductase (NADPH), EC 1.1.1.215
   2,5-diketo-D-gluconate + H+ + NADPH => 5-Dehydro-D-gluconate + NADP+  (cytosol)
   Genes: CMLODL_03196

60. Deoxyribokinase, EC 2.7.1.15
   ATP + Deoxyribose => 2-Deoxy-D-ribose 5-phosphate + ADP + H+  (cytosol)

61. Deoxyribose-phosphate aldolase, EC 4.1.2.4
   2-Deoxy-D-ribose 5-phosphate => Acetaldehyde + Glyceraldehyde 3-phosphate  (cytosol)

62. D(-)-tartrate dehydratase, EC 4.2.1.81
   D-tartrate => H2O + Oxaloacetate  (cytosol)
   Genes: CMLODL_01763

63. D-fructose 1-phosphate phosphatase
   D-Fructose 1-phosphate + H2O => D-Fructose + Phosphate  (cytosol)
   Genes: CMLODL_00201

64. Xylose isomerase, EC 5.3.1.5
   D-Glucose <=> D-Fructose  (cytosol)

65. Formyl-CoA Transferase, EC 2.8.3.16
   Formyl-CoA(4-) + Oxalate <=> Formate + Oxalyl-CoA  (cytosol)
   Genes: CMLODL_03040

66. Glycerol-2-phosphate phosphatase, EC 3.1.3.19
   Glycerol 2-phosphate + H2O => Glycerol + Phosphate  (cytosol)
   Genes: CMLODL_03400

67. Galactarate dehydratase, EC 4.2.1.42
   D-Galactarate => 5-Dehydro-4-deoxy-D-glucarate + H2O  (cytosol)
   Genes: CMLODL_00464 or CMLODL_04047

68. 5-dehydro-4-deoxyglucarate aldolase, EC 4.1.2.20
   5-Dehydro-4-deoxy-D-glucarate => 2-Hydroxy-3-oxopropanoate + Pyruvate  (cytosol)
   Genes: CMLODL_00468

69. Hydroxypyruvate isomerase, EC 5.3.1.22
   Hydroxypyruvate <=> 2-Hydroxy-3-oxopropanoate  (cytosol)
   Genes: CMLODL_01158

70. Tartronate semialdehyde reductase, EC 1.1.1.60
   2-Hydroxy-3-oxopropanoate + H+ + NADH <=> (R)-Glycerate + NAD+  (cytosol)
   Genes: CMLODL_00469 or CMLODL_01511 or CMLODL_03474 or CMLODL_03584

71. Galactonate dehydratase, EC 4.2.1.140, 4.2.1.6
   D-Galactonate => 2-Dehydro-3-deoxy-D-galactonate + H2O  (cytosol)
   Genes: CMLODL_02839

72. 2-dehydro-3-deoxygalactonokinase, EC 2.7.1.178, 2.7.1.58
   2-Dehydro-3-deoxy-D-galactonate + ATP => 2-Dehydro-3-deoxy-D-galactonate 6-phosphate + ADP + H+  (cytosol)
   Genes: CMLODL_01836

73. Gamma-glutamyl-gamma-aminobutyric acid hydrolase, EC 3.5.1.94
   Gamma-glutamyl-gamma aminobutyric acid + H2O => 4-Aminobutanoate + L-Glutamate  (cytosol)
   Genes: CMLODL_03027 or CMLODL_05337

74. Gamma glutamyl putrescine synthase, EC 6.3.1.11
   ATP + L-Glutamate + Putrescine => ADP + Gamma-glutamyl-putrescine + H+ + Phosphate  (cytosol)
   Genes: CMLODL_02915 or CMLODL_04286 or CMLODL_05338

75. Gamma glutamyl putrescine oxidase
   Gamma-glutamyl-putrescine + H2O + O2 => Gamma-glutamyl-gamma-butyraldehyde + Hydrogen peroxide + Ammonium  (cytosol)
   Genes: CMLODL_05335

76. Glucarate dehydratase, EC 4.2.1.40
   D-Glucarate => 5-Dehydro-4-deoxy-D-glucarate + H2O  (cytosol)
   Genes: CMLODL_00467 or CMLODL_03980

77. Galactitol-1-phosphate dehydrogenase, EC 1.1.1.251
   Galactitol 1-phosphate + NAD+ <=> H+ + NADH + D-Tagatose 6-phosphate  (cytosol)
   Genes: CMLODL_04214

78. Phosphogluconate phosphatase
   6-Phospho-D-gluconate + H2O => D-Gluconate + Phosphate  (cytosol)
   Genes: CMLODL_00201 or CMLODL_04703

79. Hexokinase (D-mannose:ATP), EC 2.7.1.1, 2.7.1.7
   ATP + D-Mannose => ADP + H+ + D-Mannose 6-phosphate  (cytosol)

80. Mannose-6-phosphate isomerase, EC 5.3.1.8
   D-Mannose 6-phosphate <=> D-Fructose 6-phosphate  (cytosol)
   Genes: CMLODL_03850

81. D-fructose 6-phosphate phosphatase
   D-Fructose 6-phosphate + H2O => D-Fructose + Phosphate  (cytosol)
   Genes: CMLODL_00201

82. Sorbitol-6-phosphate dehydrogenase, EC 1.1.1.140
   NAD+ + D-Sorbitol 6-phosphate <=> D-Fructose 6-phosphate + H+ + NADH  (cytosol)

83. Phosphomannomutase, EC 5.4.2.8
   D-Mannose 1-phosphate <=> D-Mannose 6-phosphate  (cytosol)
   Genes: CMLODL_01429

84. 3-phosphohydroxypyruvate phosphatase
   3-Phosphohydroxypyruvate + H2O => Hydroxypyruvate + Phosphate  (cytosol)
   Genes: CMLODL_01468

85. Hydroxypyruvate reductase (NADH), EC 1.1.1.26, 1.1.1.29, 1.1.1.81
   H+ + Hydroxypyruvate + NADH => (R)-Glycerate + NAD+  (cytosol)
   Genes: CMLODL_02369 or CMLODL_03196 or CMLODL_04505 or CMLODL_04516 or CMLODL_04693

86. Hydroxypyruvate reductase (NADPH), EC 1.1.1.79, 1.1.1.81
   H+ + Hydroxypyruvate + NADPH => (R)-Glycerate + NADP+  (cytosol)
   Genes: CMLODL_01160 or CMLODL_03196 or CMLODL_04505 or CMLODL_04516 or CMLODL_04693

87. Ketoinositol reductase
   2-Inosose + H+ + NADPH => Myo-Inositol + NADP+  (cytosol)
   Genes: CMLODL_02188

88. Myo-Inositol:oxygen oxidoreductase, EC 1.13.99.1
   Myo-Inositol + O2 <=> D-Glucuronate + H2O + H+  (cytosol)

89. B-galactosidase, EC 3.2.1.108, 3.2.1.23
   H2O + Lactose => D-Galactose + D-Glucose  (periplasm)

90. Malate decarboxylating oxidoreductase (decarboxylating), EC 1.1.1.83
   D-Malate + NAD+ => CO2 + NADH + Pyruvate  (cytosol)
   Genes: CMLODL_03178

91. 3-Methylbutanoyl-CoA:(acceptor) 2,3-oxidoreductase, EC 1.3.8.4, 1.3.8.7, 1.3.99.10
   FAD + Isovaleryl-CoA <=> 3-Methylbut-2-enoyl-CoA + FADH2  (cytosol)
   Genes: CMLODL_04713

92. 2-methylcitrate dehydratase, EC 4.2.1.79
   2-Methylcitrate => Cis-2-Methylaconitate + H2O  (cytosol)
   Genes: CMLODL_01282

93. 2-methylisocitrate dehydratase, EC 4.2.1.99
   Cis-2-Methylaconitate + H2O <=> Methylisocitrate  (cytosol)
   Genes: CMLODL_03796 or CMLODL_03802

94. Methylmalonyl-CoA mutase
   Succinyl-CoA => (S)-Methylmalonyl-CoA  (cytosol)
   Genes: CMLODL_02899

95. Methylmalonyl-CoA decarboxylase, EC 4.1.1.41, 4.1.1.9
   H+ + (S)-Methylmalonyl-CoA => CO2 + Propanoyl-CoA  (cytosol)
   Genes: CMLODL_01238

96. Phosphate acetyltransferase, EC 2.3.1.222, 2.3.1.8
   Phosphate + Propanoyl-CoA => CoA + Propanoyl phosphate  (cytosol)
   Genes: CMLODL_05259

97. Propionate kinase, EC 2.7.2.15
   ADP + Propanoyl phosphate <=> ATP + Propionate (n-C3:0)  (cytosol)
   Genes: CMLODL_04589

98. Acetate-CoA ligase (ADP-forming), EC 6.2.1.13
   ATP + CoA + Propionate (n-C3:0) => ADP + Phosphate + Propanoyl-CoA  (cytosol)
   Genes: CMLODL_02991

99. Methylmalonyl-CoA epimerase, EC 5.1.99.1
   (R)-Methylmalonyl-CoA <=> (S)-Methylmalonyl-CoA  (cytosol)
   Genes: CMLODL_04507 or CMLODL_04964

100. Methylmalonyl-CoA mutase, EC 5.4.99.2
   Succinyl-CoA => (R)-Methylmalonyl-CoA  (cytosol)
   Genes: CMLODL_02899 or (CMLODL_05536 and CMLODL_05537)

101. Maltooligosyltrehalose synthase (maltohexaose)
   Maltohexaose => Maltotetraosyltrehalose  (cytosol)
   Genes: CMLODL_00971

102. Maltooligosyltrehalose trehalohydrolase (maltotetraosyltrehalose)
   H2O + Maltotetraosyltrehalose => Maltotetraose + Trehalose  (cytosol)

103. Maltooligosyltrehalose synthase (maltotetraose)
   Maltotetraose => Maltosyltrehalose  (cytosol)
   Genes: CMLODL_00971

104. Maltooligosyltrehalose trehalohydrolase (maltosyltrehalose)
   H2O + Maltosyltrehalose => Maltose + Trehalose  (cytosol)
   Genes: CMLODL_00972

105. Maltose trehalose isomerase, EC 5.4.99.16
   Trehalose <=> Maltose  (cytosol)

106. Maltooligosyltrehalose synthase (maltoheptaose)
   Maltoheptaose => Maltopentaosyltrehalose  (cytosol)
   Genes: CMLODL_00971

107. Maltooligosyltrehalose trehalohydrolase (maltopentaosyltrehalose)
   H2O + Maltopentaosyltrehalose => Maltopentaose + Trehalose  (cytosol)

108. Maltooligosyltrehalose synthase (maltopentaose)
   Maltopentaose => Maltotriosyltrehalose  (cytosol)
   Genes: CMLODL_00971

109. Maltooligosyltrehalose trehalohydrolase (maltotriosyltrehalose)
   H2O + Maltotriosyltrehalose => Maltotriose + Trehalose  (cytosol)

110. Maltodextrin glucosidase (maltotriose), EC 3.2.1.20
   H2O + Maltotriose => D-Glucose + Maltose  (cytosol)

111. Phosphoglycolate phosphatase, EC 3.1.3.18
   2-Phosphoglycolate + H2O => Glycolate + Phosphate  (cytosol)
   Genes: CMLODL_00200 or CMLODL_00201 or CMLODL_00286 or CMLODL_01747 or CMLODL_03854

112. Glycolate oxidase
   Glycolate + Ubiquinone-8 => Glyoxylate + Ubiquinol-8  (cytosol)
   Genes: CMLODL_04845 and CMLODL_05490 and CMLODL_05491

113. Glycolate oxidase
   Glycolate + Menaquinone 8 => Glyoxylate + Menaquinol 8  (cytosol)
   Genes: CMLODL_01870 or (CMLODL_04845 and CMLODL_05490 and CMLODL_05491)

114. Glycolate oxidase
   2-Demethylmenaquinone 8 + Glycolate => 2-Demethylmenaquinol 8 + Glyoxylate  (cytosol)
   Genes: CMLODL_04845 and CMLODL_05490 and CMLODL_05491

115. Phosphoglucomutase, EC 5.4.2.2, 5.4.2.5, 5.4.2.8
   D-Glucose 1-phosphate <=> D-Glucose 6-phosphate  (cytosol)
   Genes: CMLODL_00201 or CMLODL_01429

116. Alpha,alpha-trehalose-phosphate synthase (UDP-forming), EC 2.4.1.15
   D-Glucose 6-phosphate + UDPglucose => H+ + Alpha,alpha'-Trehalose 6-phosphate + UDP  (cytosol)
   Genes: CMLODL_04591

117. Trehalose-phosphatase, EC 3.1.3.12
   H2O + Alpha,alpha'-Trehalose 6-phosphate => Phosphate + Trehalose  (cytosol)
   Genes: CMLODL_04589

118. Propane-1,2-diol:NADP+ 1-oxidoreductase, EC 1.1.1
   H+ + D-Lactaldehyde + NADPH => (R)-Propane-1,2-diol + NADP+  (cytosol)
   Genes: CMLODL_01996

119. Phosphopentomutase, EC 5.4.2.2, 5.4.2.7
   Alpha-D-Ribose 1-phosphate <=> Alpha-D-Ribose 5-phosphate  (cytosol)
   Genes: CMLODL_01429

120. Ribose 5-phosphate phosphatase
   H2O + Alpha-D-Ribose 5-phosphate => Phosphate + D-Ribose  (cytosol)
   Genes: CMLODL_00201

121. Sucrose hydrolyzing enzyme, EC 2.4.1.10, 2.4.1.4, 2.4.1.9, 3.2.1.10, 3.2.1.20, 3.2.1.26, 3.2.1.48
   H2O + Sucrose => D-Fructose + D-Glucose  (cytosol)

122. L(+)-tartrate dehydratase, EC 4.2.1.32
   L-tartrate => H2O + Oxaloacetate  (cytosol)
   Genes: CMLODL_02323

123. Taurine dioxygenase, EC 1.14.11.17
   2-Oxoglutarate + O2 + Taurine => Aminoacetaldehyde + CO2 + H+ + Sulfite + Succinate  (cytosol)
   Genes: CMLODL_02769 or CMLODL_05542

124. Tricarballylate oxidase
   Ubiquinone-8 + Tricarballylate => Cis-Aconitate + Ubiquinol-8  (cytosol)
   Genes: CMLODL_00245 and CMLODL_00246

125. UDPglucose 4-epimerase, EC 5.1.3.2
   UDPglucose <=> UDPgalactose  (cytosol)
   Genes: CMLODL_00035 or CMLODL_00037 or CMLODL_00054 or CMLODL_03851 or CMLODL_04072 or CMLODL_04186

126. Acyl-CoA dehydrogenase (pentanoyl-CoA)
   FAD + Pentanoyl-CoA <=> FADH2 + Pent-2-enoyl-CoA  (cytosol)
   Genes: CMLODL_00838 or CMLODL_02740 or CMLODL_03543 or CMLODL_04559 or CMLODL_04708

127. Xylose isomerase, EC 5.3.1.5
   D-Xylose <=> D-Xylulose  (cytosol)
   Genes: CMLODL_03064

Genes: CMLODL_01834, CMLODL_03196, CMLODL_00076, CMLODL_04375, CMLODL_03169, CMLODL_01060, CMLODL_01786, CMLODL_05283, CMLODL_02991, CMLODL_02715, CMLODL_03856, CMLODL_00786, CMLODL_05298, CMLODL_00815, CMLODL_01866, CMLODL_02127, CMLODL_03500, CMLODL_03522, CMLODL_03283, CMLODL_03476, CMLODL_05297, CMLODL_01508, CMLODL_00201, CMLODL_03863, CMLODL_03512, CMLODL_00375, CMLODL_00411, CMLODL_00500, CMLODL_00574, CMLODL_03119, CMLODL_03291, CMLODL_04849, CMLODL_05021, CMLODL_02396, CMLODL_02398, CMLODL_01836, CMLODL_01837, CMLODL_00013, CMLODL_00844, CMLODL_03238, CMLODL_00120, CMLODL_00121, CMLODL_01399, CMLODL_00077, CMLODL_04650, CMLODL_00445, CMLODL_01996, CMLODL_01763, CMLODL_00078, CMLODL_01294, CMLODL_05474, CMLODL_03040, CMLODL_03400, CMLODL_00759, CMLODL_00464, CMLODL_04047, CMLODL_02839, CMLODL_03027, CMLODL_05337, CMLODL_05335, CMLODL_02915, CMLODL_04286, CMLODL_05338, CMLODL_00468, CMLODL_00467, CMLODL_03980, CMLODL_04214, CMLODL_04845, CMLODL_05490, CMLODL_05491, CMLODL_01870, CMLODL_04759, CMLODL_04703, CMLODL_02558, CMLODL_01046, CMLODL_01389, CMLODL_01158, CMLODL_01468, CMLODL_02369, CMLODL_04505, CMLODL_04516, CMLODL_04693, CMLODL_01160, CMLODL_02188, CMLODL_03530, CMLODL_05451, CMLODL_05544, CMLODL_03178, CMLODL_03850, CMLODL_04713, CMLODL_01282, CMLODL_03796, CMLODL_03802, CMLODL_01238, CMLODL_04507, CMLODL_04964, CMLODL_02899, CMLODL_05536, CMLODL_05537, CMLODL_00972, CMLODL_00971, CMLODL_01391, CMLODL_00800, CMLODL_01271, CMLODL_04173, CMLODL_02314, CMLODL_04673, CMLODL_04674, CMLODL_04675, CMLODL_04677, CMLODL_04676, CMLODL_01333, CMLODL_04171, CMLODL_04172, CMLODL_00200, CMLODL_00286, CMLODL_01747, CMLODL_03854, CMLODL_01429, CMLODL_04589, CMLODL_05259, CMLODL_02323, CMLODL_02769, CMLODL_05542, CMLODL_00245, CMLODL_00246, CMLODL_04591, CMLODL_00469, CMLODL_01511, CMLODL_03474, CMLODL_03584, CMLODL_00035, CMLODL_00037, CMLODL_00054, CMLODL_03851, CMLODL_04072, CMLODL_04186, CMLODL_00838, CMLODL_02740, CMLODL_03543, CMLODL_04559, CMLODL_04708, CMLODL_03064

Subsystem: Alternate Carbon Metabolism